Path2Models BMID000000141511: Purine metabolism
Organism: Lactococcus lactis subsp. cremoris (strain MG1363)
77 reactions and 55 genes.
The model assigns no subsystems; reactions are grouped by the KEGG pathway of their KEGG reaction, so a group may be only a fragment of its pathway. Arrows are two-way because the pipeline did not curate directions.

1. ATP:pyruvate 2-O-phosphotransferase (MNXR4545_i), EC 2.7.1.40
   pyruvate + ATP <-> H(+) + ADP + phosphoenolpyruvate  (intracellular)
   Genes: llmg_1119

2. GTP:pyruvate 2-O-phosphotransferase (MNXR59149_i), EC 2.7.1.40
   H(+) + pyruvate + GTP <-> H(+) + GDP(2-) + phosphoenolpyruvate  (intracellular)
   Genes: llmg_1119

3. 2'-Deoxyguanosine 5'-diphosphate:oxidized-thioredoxin 2'-oxidoreductase (MNXR55888_i), EC 1.17.4.1
   thioredoxin + GDP(2-) <-> thioredoxin disulfide + H2O + dGDP  (intracellular)
   Genes: llmg_1543 or llmg_1544

4. ATP:dGMP phosphotransferase (MNXR55214_i), EC 2.7.4.12, 2.7.4.8
   dGDP + ADP <-> ATP + dGMP(2-)  (intracellular)
   Genes: llmg_2155

5. 2'-Deoxyguanosine 5'-monophosphate phosphohydrolase (MNXR3881_i), EC 3.1.3.2, 3.1.3.31, 3.1.3.5, 3.1.3.6, 3.6.1.11
   H2O + dGMP(2-) <-> 2'-deoxyguanosine + phosphate  (intracellular)
   Genes: llmg_0192 or llmg_1479

6. Deoxyguanosine:orthophosphate ribosyltransferase (MNXR4525_i), EC 2.4.2.1, 2.4.2.4
   guanine + 2-deoxy-alpha-D-ribose 1-phosphate(2-) <-> 2'-deoxyguanosine + phosphate  (intracellular)
   Genes: llmg_1599

7. ATP:deoxyguanosine 5'-phosphotransferase (MNXR1527_i), EC 2.7.1.113, 2.7.1.74
   H(+) + dGMP(2-) + ADP <-> ATP + 2'-deoxyguanosine  (intracellular)
   Genes: llmg_0192 or llmg_1479

8. 2'-Deoxyguanosine 5'-triphosphate diphosphohydrolase (MNXR3894_i), EC 3.5.4.25, 3.6.1.-, 3.6.1.19, 3.6.1.23, 3.6.1.55, 3.6.1.56
   H2O + dGTP(3-) <-> H(+) + diphosphate(3-) + dGMP(2-)  (intracellular)
   Genes: llmg_1188

9. 5-phosphoribosylamine:diphosphate phospho-alpha-D-ribosyltransferase (glutamate-amidating) (MNXR55597_i), EC 2.4.2.14
   H2O + L-glutamine zwitterion + 5-phosphoribosyl diphosphate <-> diphosphate(3-) + 5-phosphonato-D-ribosylaminium(1-) + L-glutamate  (intracellular)
   Genes: llmg_0977

10. Xanthosine-5'-phosphate:L-glutamine amido-ligase (AMP-forming) (MNXR32727_i), EC 6.3.4.1, 6.3.5.2
   H2O + 5'-xanthylate(2-) + ATP + L-glutamine zwitterion <-> 2 H(+) + diphosphate(3-) + GMP(3-) + AMP + L-glutamate  (intracellular)
   Genes: llmg_1008

11. 5'-Phosphoribosylformylglycinamide:L-glutamine amido-ligase (ADP-forming) (MNXR55855_i), EC 6.3.5.3
   H2O + ATP + L-glutamine zwitterion + N(2)-formyl-N(1)-(5-phospho-D-ribosyl)glycinamide(2-) <-> H(+) + 2-(Formamido)-N1-(5-prime-phosphoribosyl)acetamidine + ADP + L-glutamate + phosphate  (intracellular)
   Genes: llmg_0974 or llmg_0975 or llmg_0976

12. 2-(Formamido)-N1-(5-phosphoribosyl)acetamidine cyclo-ligase (ADP-forming) (MNXR55853_i), EC 6.3.3.1
   H(+) + ATP + 2-(Formamido)-N1-(5-prime-phosphoribosyl)acetamidine <-> H(+) + 5-amino-1-(5-phosphonato-D-ribosyl)imidazol-3-ium + ADP + phosphate  (intracellular)
   Genes: llmg_0987

13. 5-amino-1-(5-phospho-D-ribosyl)imidazole:carbon-dioxide ligase (ADP-forming) (MNXR590_i), EC 6.3.4.18
   2 H(+) + 5-carboxylatoamino-1-(5-O-phosphonato-D-ribosyl)imidazole(3-) + ADP + phosphate <-> ATP + 5-amino-1-(5-phosphonato-D-ribosyl)imidazol-3-ium + bicarbonate  (intracellular)
   Genes: llmg_1000

14. inosine-5'-phosphate:NADP+ oxidoreductase (aminating) (MNXR2787_i), EC 1.6.6.8, 1.7.1.7
   2 H(+) + GMP(3-) + NADPH <-> IMP(2-) + NH4(+) + NADP(+)  (intracellular)
   Genes: llmg_1412

15. IMP:L-aspartate ligase (GDP-forming) (MNXR54990_i), EC 6.3.4.4
   H(+) + IMP(2-) + L-aspartate(1-) + GTP <-> 2 H(+) + GDP(2-) + N(6)-(1,2-dicarboxylatoethyl)-AMP(4-) + phosphate  (intracellular)
   Genes: llmg_2201

16. N6-(1,2-dicarboxyethyl)AMP AMP-lyase (fumarate-forming) (MNXR514_i), EC 4.3.2.2
   AMP + fumarate(2-) <-> N(6)-(1,2-dicarboxylatoethyl)-AMP(4-)  (intracellular)
   Genes: llmg_0783

17. ATP:GMP phosphotransferase (MNXR55568_i), EC 2.7.4.8
   H(+) + GMP(3-) + ATP <-> GDP(2-) + ADP  (intracellular)
   Genes: llmg_2155

18. polyribonucleotide:phosphate guanylyltransferase (MNXR59154_i), EC 2.7.7.8
   A 3'-phosphopolynucleotide + phosphate <-> GDP(2-) + A 3'-phosphopolynucleotide  (intracellular)
   Genes: llmg_2044

19. polyribonucleotide:phosphate adenylyltransferase (MNXR59152_i), EC 2.7.7.8
   A 3'-phosphopolynucleotide + phosphate <-> A 3'-phosphopolynucleotide + ADP  (intracellular)
   Genes: llmg_2044

20. ATP:polynucleotide adenylyltransferase (MNXR59150_i), EC 2.7.7.19, 2.7.7.48, 2.7.7.6
   ATP + A 3'-phosphopolynucleotide <-> diphosphate(3-) + A 3'-phosphopolynucleotide  (intracellular)
   Genes: llmg_0608 or llmg_1981 or llmg_1982 or llmg_2154 or llmg_2354

21. GTP:RNA guanylyltransferase (DNA-directed) (MNXR59156_i), EC 2.7.7.48, 2.7.7.6
   A 3'-phosphopolynucleotide + GTP <-> diphosphate(3-) + A 3'-phosphopolynucleotide  (intracellular)
   Genes: llmg_0608 or llmg_1981 or llmg_1982 or llmg_2154 or llmg_2354

22. Deoxyadenosine 5'-triphosphate:DNA deoxynucleotidyltransferase (DNA-directed) (MNXR14582_i), EC 2.7.7.7
   diphosphate(3-) + DNA <-> dATP + DNA  (intracellular)
   Genes: llmg_0002 or llmg_0416 or llmg_0483 or llmg_0768 or llmg_1537 or llmg_2409 or llmg_2425 or llmg_2478

23. 2'-Deoxyadenosine 5'-triphosphate:oxydized-thioredoxin 2'-oxidoreductase (MNXR4645_i), EC 1.17.4.2
   thioredoxin + ATP <-> thioredoxin disulfide + H2O + dATP  (intracellular)
   Genes: llmg_0281

24. dATP:pyruvate 2-O-phosphotransferase (MNXR59224_i), EC 2.7.1.40
   pyruvate + dATP <-> H(+) + dADP + phosphoenolpyruvate  (intracellular)
   Genes: llmg_1119

25. 2'-Deoxyadenosine 5'-diphosphate:oxidized-thioredoxin 2'-oxidoreductase (MNXR55886_i), EC 1.17.4.1
   thioredoxin + ADP <-> thioredoxin disulfide + H2O + dADP  (intracellular)
   Genes: llmg_1543 or llmg_1544

26. ATP:dAMP phosphotransferase (MNXR55198_i), EC 2.7.4.11, 2.7.4.3
   dADP + ADP <-> ATP + dAMP  (intracellular)
   Genes: llmg_2359

27. 2'-Deoxyadenosine 5'-monophosphate phosphohydrolase (MNXR3879_i), EC 3.1.3.5
   H2O + dAMP <-> 2'-deoxyadenosine + phosphate  (intracellular)
   Genes: llmg_0192 or llmg_1479

28. Deoxyadenosine aminohydrolase (MNXR1403_i), EC 3.5.4.17, 3.5.4.4
   H(+) + H2O + 2'-deoxyadenosine <-> NH4(+) + 2'-deoxyinosine  (intracellular)
   Genes: llmg_0299

29. Deoxyinosine:orthophosphate ribosyltransferase (MNXR4527_i), EC 2.4.2.1, 2.4.2.4
   hypoxanthine + 2-deoxy-alpha-D-ribose 1-phosphate(2-) <-> phosphate + 2'-deoxyinosine  (intracellular)
   Genes: llmg_1599

30. Adenosine aminohydrolase (MNXR466_i), EC 3.5.4.4
   H(+) + H2O + adenosine <-> NH4(+) + inosine  (intracellular)
   Genes: llmg_0299

31. Inosine 5'-monophosphate phosphohydrolase (MNXR3873_i), EC 3.1.3.1, 3.1.3.31, 3.1.3.5
   inosine + phosphate <-> IMP(2-) + H2O  (intracellular)
   Genes: llmg_0192 or llmg_1479

32. IMP:NAD+ oxidoreductase (MNXR3100_i), EC 1.1.1.205
   H(+) + NADH(2-) + 5'-xanthylate(2-) <-> IMP(2-) + H2O + NAD(+)  (intracellular)
   Genes: llmg_0230

33. IMP:diphosphate phospho-D-ribosyltransferase (MNXR55640_i), EC 2.4.2.8
   hypoxanthine + 5-phosphoribosyl diphosphate <-> diphosphate(3-) + IMP(2-)  (intracellular)
   Genes: llmg_0020 or llmg_0993

34. Inosine 5'-triphosphate pyrophosphohydrolase (MNXR3904_i), EC 3.6.1.-, 3.6.1.19, 3.6.1.8
   H2O + ITP(3-) <-> H(+) + diphosphate(3-) + IMP(2-)  (intracellular)
   Genes: llmg_1188

35. IMP 1,2-hydrolase (decyclizing) (MNXR3099_i), EC 2.1.2.3, 3.5.4.10
   IMP(2-) + H2O <-> 5-formamido-1-(5-phospho-D-ribosyl)imidazole-4-carboxamide(2-)  (intracellular)
   Genes: llmg_0994

36. 10-Formyltetrahydrofolate:5'-phosphoribosyl-5-amino-4-imidazolecarboxamide formyltransferase (MNXR588_i), EC 2.1.2.3
   10-formyltetrahydrofolate(2-) + 5-amino-1-(5-phospho-D-ribosyl)imidazole-4-carboxamide(2-) <-> 5-formamido-1-(5-phospho-D-ribosyl)imidazole-4-carboxamide(2-) + (6S)-5,6,7,8-tetrahydrofolate  (intracellular)
   Genes: llmg_0994 or llmg_0988 or llmg_1595

37. 5-formaminoimidazole-4-carboxamide-1-beta-D-ribofuranosyl 5'-monophosphate synthetase (MNXR589_i), EC 6.3.4.-
   ATP + 5-amino-1-(5-phospho-D-ribosyl)imidazole-4-carboxamide(2-) + formate <-> 5-formamido-1-(5-phospho-D-ribosyl)imidazole-4-carboxamide(2-) + ADP + phosphate  (intracellular)
   Genes: llmg_0994

38. 10-Formyltetrahydrofolate:5'-phosphoribosylglycinamide formyltransferase (MNXR2551_i), EC 2.1.2.2
   H(+) + N(2)-formyl-N(1)-(5-phospho-D-ribosyl)glycinamide(2-) + (6S)-5,6,7,8-tetrahydrofolate <-> 10-formyltetrahydrofolate(2-) + N(1)-(5-phospho-D-ribosyl)glycinamide(1-)  (intracellular)
   Genes: llmg_0988 or llmg_0994 or llmg_1595

39. 5-Phospho-D-ribosylamine:glycine ligase (ADP-forming) (MNXR4421_i), EC 6.3.4.13
   H(+) + N(1)-(5-phospho-D-ribosyl)glycinamide(1-) + ADP + phosphate <-> glycine + ATP + 5-phosphonato-D-ribosylaminium(1-)  (intracellular)
   Genes: llmg_0997

40. 5'-Inosinate phosphoribohydrolase (MNXR56494_i), EC 3.2.2.12
   hypoxanthine + D-ribose 5-phosphate <-> IMP(2-) + H2O  (intracellular)
   Genes: llmg_0020 or llmg_0993

41. AMP:diphosphate phospho-D-ribosyltransferase (MNXR54984_i), EC 2.4.2.7, 2.4.2.8
   adenine + 5-phosphoribosyl diphosphate <-> diphosphate(3-) + AMP  (intracellular)
   Genes: llmg_0607

42. Xanthosine-5'-phosphate:ammonia ligase (AMP-forming) (MNXR2788_i), EC 6.3.4.1, 6.3.5.2
   2 H(+) + diphosphate(3-) + GMP(3-) + AMP <-> NH4(+) + 5'-xanthylate(2-) + ATP  (intracellular)
   Genes: llmg_1008

43. ATP:carbamate phosphotransferase (MNXR1064_i), EC 2.7.2.2
   2 H(+) + carbamoyl phosphate(2-) + ADP <-> CO(2) + NH4(+) + ATP  (intracellular)
   Genes: llmg_2309 or llmg_2310

44. XMP:pyrophosphate phosphoribosyltransferase (MNXR56050_i), EC 2.4.2.22, 2.4.2.8
   9H-xanthine + 5-phosphoribosyl diphosphate <-> diphosphate(3-) + 5'-xanthylate(2-)  (intracellular)
   Genes: llmg_0020 or llmg_0993 or llmg_1346

45. GMP:diphosphate 5-phospho-alpha-D-ribosyltransferase (MNXR55611_i), EC 2.4.2.22, 2.4.2.7, 2.4.2.8
   guanine + 5-phosphoribosyl diphosphate <-> diphosphate(3-) + GMP(3-)  (intracellular)
   Genes: llmg_0020 or llmg_0993 or llmg_1346 or llmg_0607

46. Guanosine 5'-monophosphate phosphohydrolase (MNXR3882_i), EC 3.1.3.1, 3.1.3.2, 3.1.3.25, 3.1.3.31, 3.1.3.5, 3.1.3.6, 3.6.1.11
   guanosine + phosphate <-> GMP(3-) + H2O  (intracellular)
   Genes: llmg_0192 or llmg_1479

47. GTP diphosphohydrolase (diphosphate-forming) (MNXR3897_i), EC 3.5.4.25, 3.6.1.19, 3.6.1.55, 3.6.1.8, 3.6.1.9
   H2O + GTP <-> H(+) + diphosphate(3-) + GMP(3-)  (intracellular)
   Genes: llmg_1188

48. Deoxyguanosine 5'-triphosphate:DNA deoxynucleotidyltransferase (DNA-directed) (MNXR14583_i), EC 2.7.7.7
   diphosphate(3-) + DNA <-> dGTP(3-) + DNA  (intracellular)
   Genes: llmg_0002 or llmg_0416 or llmg_0483 or llmg_0768 or llmg_1537 or llmg_2409 or llmg_2425 or llmg_2478

49. 2'-Deoxyguanosine 5'-triphosphate:oxydized-thioredoxin 2'-oxidoreductase (MNXR4647_i), EC 1.17.4.2
   thioredoxin + GTP <-> thioredoxin disulfide + H2O + dGTP(3-)  (intracellular)
   Genes: llmg_0281

50. dGTP:pyruvate 2-O-phosphotransferase (MNXR59293_i), EC 2.7.1.40
   pyruvate + dGTP(3-) <-> H(+) + dGDP + phosphoenolpyruvate  (intracellular)
   Genes: llmg_1119

51. ATP:dGDP phosphotransferase (MNXR55762_i), EC 2.7.4.6
   H(+) + ATP + dGDP <-> dGTP(3-) + ADP  (intracellular)
   Genes: llmg_1119

52. XTP pyrophosphohydrolase (MNXR3896_i), EC 3.6.1.-, 3.6.1.19
   H(+) + diphosphate(3-) + 5'-xanthylate(2-) <-> XTP(3-) + H2O  (intracellular)
   Genes: llmg_1188

53. 2'-Deoxyinosine-5'-triphosphate pyrophosphohydrolase (MNXR55792_i), EC 3.6.1.-, 3.6.1.19
   dITP + H2O <-> H(+) + diphosphate(3-) + dIMP  (intracellular)
   Genes: llmg_1188

54. 1-(5'-Phosphoribosyl)-5-amino-4-imidazolecarboxamide:pyrophosphate phosphoribosyltransferase (MNXR54985_i), EC 2.4.2.7
   5-phosphoribosyl diphosphate + 5-amino-4-imidazolecarboxyamide <-> diphosphate(3-) + 5-amino-1-(5-phospho-D-ribosyl)imidazole-4-carboxamide(2-)  (intracellular)
   Genes: llmg_0607

55. 1-(5'-Phosphoribosyl)-5-amino-4-(N-succinocarboxamide)-imidazole AMP-lyase (MNXR515_i), EC 4.3.2.2
   (2S)-2-[5-amino-1-(5-O-phosphonato-beta-D-ribosyl)imidazole-4-carboxamido]succinate <-> 5-amino-1-(5-phospho-D-ribosyl)imidazole-4-carboxamide(2-) + fumarate(2-)  (intracellular)
   Genes: llmg_0783

56. Xanthosine 5'-phosphate phosphohydrolase (MNXR3872_i), EC 3.1.3.5
   H2O + 5'-xanthylate(2-) <-> xanthosine + phosphate  (intracellular)
   Genes: llmg_0192 or llmg_1479

57. Xanthosine:orthophosphate ribosyltransferase (MNXR4528_i), EC 2.4.2.-, 2.4.2.1
   9H-xanthine + alpha-D-ribose 1-phosphate(2-) <-> xanthosine + phosphate  (intracellular)
   Genes: llmg_1599

58. inosine:phosphate alpha-D-ribosyltransferase (MNXR4526_i), EC 2.4.2.1, 2.4.2.15, 2.4.2.44
   hypoxanthine + alpha-D-ribose 1-phosphate(2-) <-> inosine + phosphate  (intracellular)
   Genes: llmg_1599

59. Deoxyadenosine:orthophosphate ribosyltransferase (MNXR4523_i), EC 2.4.2.1, 2.4.2.4
   adenine + 2-deoxy-alpha-D-ribose 1-phosphate(2-) <-> 2'-deoxyadenosine + phosphate  (intracellular)
   Genes: llmg_1599

60. ATP:deoxyadenosine 5'-phosphotransferase (MNXR1405_i), EC 2.7.1.74, 2.7.1.76
   H(+) + dAMP + ADP <-> ATP + 2'-deoxyadenosine  (intracellular)
   Genes: llmg_0192 or llmg_1479

61. ATP:dADP phosphotransferase (MNXR55765_i), EC 2.7.4.6
   ATP + dADP <-> dATP + ADP  (intracellular)
   Genes: llmg_1119

62. ATP:GDP phosphotransferase (MNXR55757_i), EC 2.7.4.6, 2.7.4.8
   H(+) + GTP + ADP <-> ATP + GDP(2-)  (intracellular)
   Genes: llmg_1119

63. ATP:D-ribose-5-phosphate diphosphotransferase (MNXR55861_i), EC 2.7.6.1
   H(+) + AMP + 5-phosphoribosyl diphosphate <-> ATP + D-ribose 5-phosphate  (intracellular)
   Genes: llmg_1743 or llmg_2046

64. D-Ribose 1,5-phosphomutase (MNXR55844_i), EC 5.4.2.2, 5.4.2.7
   alpha-D-ribose 1-phosphate(2-) <-> D-ribose 5-phosphate  (intracellular)
   Genes: llmg_1601

65. ADP-ribose ribophosphohydrolase (MNXR54983_i), EC 3.6.1.-, 3.6.1.13, 3.6.1.21, 3.6.1.53
   H2O + ADP-D-ribose <-> 2 H(+) + AMP + D-ribose 5-phosphate  (intracellular)
   Genes: llmg_2075

66. 1-(5-Phosphoribosyl)-5-amino-4-carboxyimidazole:L-aspartate ligase (ADP-forming) (MNXR4425_i), EC 6.3.2.6
   H(+) + (2S)-2-[5-amino-1-(5-O-phosphonato-beta-D-ribosyl)imidazole-4-carboxamido]succinate + ADP + phosphate <-> ATP + L-aspartate(1-) + 5-amino-1-(5-phosphonato-D-ribosyl)imidazole-4-carboxylate  (intracellular)
   Genes: llmg_0973

67. 5-carboxyamino-1-(5-phospho-D-ribosyl)imidazole carboxymutase (MNXR591_i), EC 5.4.99.18
   5-amino-1-(5-phosphonato-D-ribosyl)imidazole-4-carboxylate <-> 5-carboxylatoamino-1-(5-O-phosphonato-D-ribosyl)imidazole(3-)  (intracellular)
   Genes: llmg_0999

68. ATP:AMP phosphotransferase (MNXR479_i), EC 2.7.4.3
   AMP + ATP <-> 2 ADP  (intracellular)
   Genes: llmg_2359

69. ATP:GTP 3'-diphosphotransferase (MNXR55610_i), EC 2.7.6.5
   H(+) + AMP + guanosine 3'-diphosphate 5'-triphosphate <-> ATP + GTP  (intracellular)
   Genes: llmg_0113 or llmg_0382

70. 2',3'-Cyclic GMP 3'-nucleotidohydrolase (MNXR37_i), EC 3.1.4.16
   H2O + 2',3'-cyclic GMP <-> H(+) + 3'-GMP  (intracellular)
   Genes: llmg_0316

71. 2',3'-Cyclic AMP 3'-nucleotidohydrolase (MNXR36_i), EC 3.1.4.16
   H2O + 2',3'-cyclic AMP <-> H(+) + 3'-AMP  (intracellular)
   Genes: llmg_0316

72. ATP:ADP phosphatransferase (MNXR883_i), EC 2.4.2.12, 2.7.4.6, 3.6.4.10
   ATP + ADP <-> ATP + ADP  (intracellular)
   Genes: llmg_1119

73. ATP:adenosine 5'-phosphotransferase (MNXR486_i), EC 2.7.1.20, 2.7.1.74
   H(+) + AMP + ADP <-> adenosine + ATP  (intracellular)
   Genes: llmg_0192 or llmg_1479

74. Adenosine 5'-monophosphate phosphohydrolase (MNXR3880_i), EC 3.1.3.1, 3.1.3.2, 3.1.3.31, 3.1.3.5, 3.1.3.6, 3.6.1.11, 3.6.1.5, 3.6.1.9
   adenosine + phosphate <-> AMP + H2O  (intracellular)
   Genes: llmg_0192 or llmg_1479

75. Adenosine:phosphate alpha-D-ribosyltransferase (MNXR4522_i), EC 2.4.2.1, 2.4.2.28
   adenosine + phosphate <-> adenine + alpha-D-ribose 1-phosphate(2-)  (intracellular)
   Genes: llmg_1599

76. Adenosine ribohydrolase (MNXR56080_i), EC 3.2.2.1, 3.2.2.7, 3.2.2.8
   H2O + adenosine <-> adenine + beta-D-ribose  (intracellular)
   Genes: llmg_1599

77. guanosine:phosphate alpha-D-ribosyltransferase (MNXR4524_i), EC 2.4.2.1, 2.4.2.15
   guanine + alpha-D-ribose 1-phosphate(2-) <-> guanosine + phosphate  (intracellular)
   Genes: llmg_1599